Aminobenzoate degradation in Bacillus cereus (strain G9842)
Subsystem of Path2Models BMID000000140580, a genome-scale metabolic model of Bacillus cereus (strain G9842). It holds 14 reactions and 16 genes.
The model assigns no subsystems; reactions are grouped by the KEGG pathway of their KEGG reaction, so a group may be only a fragment of its pathway. Arrows are two-way because the pipeline did not curate directions.

1. (S)-3-Hydroxybutanoyl-CoA hydro-lyase (MNXR1863_i), EC 4.2.1.-, 4.2.1.116, 4.2.1.17, 4.2.1.55
   H2O + crotonoyl-CoA(4-) ⇌ (S)-3-hydroxybutanoyl-CoA(4-)  (intracellular)
   Genes: BCG9842_B0603 or MetaCyc_GI5L_892_MONOMER or MetaCyc_GI5L_2468_MONOMER or MetaCyc_GI5L_4649_MONOMER or MetaCyc_GI5L_5153_MONOMER

2. R07833 (MNXR60528_i), EC 2.3.1.-
   CoA + 3-hydroxy-5- oxohexanoyl-CoA ⇌ acetyl-CoA(4-) + (S)-3-hydroxybutanoyl-CoA(4-)  (intracellular)
   Genes: BCG9842_B3942

3. 3-hydroxy-5-oxohexanoyl-CoA:acetate CoA-transferase (MNXR60527_i), EC 2.8.3.-, 2.8.3.8
   acetate + 3-hydroxy-5- oxohexanoyl-CoA ⇌ acetyl-CoA(4-) + 3-hydroxy-5-oxohexanoate  (intracellular)
   Genes: BCG9842_B3047

4. R07831 (MNXR60526_i), EC 3.7.1.-
   H2O + Dihydrophloroglucinol ⇌ H(+) + 3-hydroxy-5-oxohexanoate  (intracellular)

5. 4-Nitrophenyl phosphate phosphohydrolase (MNXR6332_i), EC 3.1.3.1, 3.1.3.2, 3.1.3.41
   H2O + 4-nitrophenyl phosphate ⇌ H(+) + 4-nitrophenolate + phosphate  (intracellular)
   Genes: BCG9842_B0771 or BCG9842_B2238 or BCG9842_B0137

6. Parathion,reduced-flavoprotein:oxygen oxidoreductase (MNXR59817_i), EC 1.14.14.1
   H2O + an oxidized flavoprotein + paraoxon + sulfur ⇌ a reduced flavoprotein + parathion + dioxygen  (intracellular)
   Genes: BCG9842_B2016

7. R05265 (MNXR15996_i), EC 1.14.-.-
   3 H(+) + 2-hydroxy-4-nitrophenolate + dioxygen ⇌ nitrite + H2O + benzene-1,2,4-triol  (intracellular)
   Genes: BCG9842_B2668 or BCG9842_B2673

8. nitrobenzene 1,2-dioxygenase (MNXR17485_i), EC 1.14.-.-
   H(+) + dioxygen + nitrobenzene ⇌ nitrite + catechol  (intracellular)
   Genes: BCG9842_B2668 or BCG9842_B2673

9. aniline dioxygenase (MNXR17479_i), EC 1.14.-.-
   dioxygen + aniline ⇌ NH4(+) + catechol  (intracellular)
   Genes: BCG9842_B2668 or BCG9842_B2673

10. Acylamide aminohydrolase (MNXR9831_i), EC 3.5.1.13, 3.5.1.4, 3.5.5.1
   H2O + benzamide ⇌ NH4(+) + benzoate  (intracellular)
   Genes: BCG9842_B2755 or BCG9842_B3247 or BCG9842_B3418

11. R07697 (MNXR17476_i), EC 1.14.-.-
   boric acid + phenol ⇌ phenylboronic acid + dioxygen  (intracellular)
   Genes: BCG9842_B2668 or BCG9842_B2673

12. Gallate carboxy-lyase (MNXR7057_i), EC 4.1.1.59
   H(+) + gallate ⇌ CO(2) + pyrogallol  (intracellular)

13. 1,2,3,5-Tetrahydroxybenzene:1,2,3-trihydroxybenzene hydroxytransferase (MNXR7438_i), EC 1.97.1.2
   pyrogallol + 1,2,3,5-tetrahydroxybenzene ⇌ phloroglucinol + 1,2,3,5-tetrahydroxybenzene  (intracellular)

14. dihydrophloroglucinol:NADP+ oxidoreductase (MNXR56606_i), EC 1.3.1.57
   H(+) + phloroglucinol + NADPH ⇌ Dihydrophloroglucinol + NADP(+)  (intracellular)